Pentose and glucuronate interconversions in Bacteroides sp.
Subsystem of Bacteroides sp. 1_1_14 (cgj-tang/MAMBO_MCMC_run), a genome-scale metabolic model of Bacteroides sp.. It holds 4 reactions and 11 genes.
The model file names no subsystems; reactions are grouped by the subsystem or pathway that their identifiers have in BiGG, VMH, KEGG or MetaCyc, so a group may be only a fragment of its pathway.

- L-arabinitol + NADP+ <=> L-arabinose + H+ + NADPH in the cytosol. L-arabinitol:NADP oxidoreductase (EC 1.1.1.21), encoded by 0000000.0.peg.3107 [g20].
- L-Ribulose 5-phosphate <=> L-Xylulose 5-phosphate in the cytosol. L-ribulose-5-phosphate 3-epimerase (EC 5.1.3.22, 5.-.-.-), encoded by 469585.3.peg.1721 [g647].
- ATP + L-xylulose <=> ADP + H+ + L-Xylulose 1-phosphate in the cytosol. Rhamnulokinase (EC 2.7.1.5), encoded by 0000000.0.peg.3695 [g655].
- H2O + 2 NAD+ + UDPglucose <=> 3 H+ + 2 NADH + UDP-D-glucuronate in the cytosol. UDPglucoseNAD+ oxidoreductase (EC 1.1.1.22), encoded by (0000000.0.peg.2060 [g749] and 0000000.0.peg.2061 [g750]) or 0000000.0.peg.2485 [g751] or 0000000.0.peg.2608 [g752] or 0000000.0.peg.3136 [g753] or (0000000.0.peg.4253 [g754] and 0000000.0.peg.4254 [g755]) or 0000000.0.peg.995 [g756].

Genes: 0000000.0.peg.3107, 469585.3.peg.1721, 0000000.0.peg.3695, 0000000.0.peg.2060, 0000000.0.peg.2061, 0000000.0.peg.2485, 0000000.0.peg.2608, 0000000.0.peg.3136, 0000000.0.peg.4253, 0000000.0.peg.4254, 0000000.0.peg.995